One subsystem of Brevundimonas-naejangsanensis (paromita98/RECONSTRUCTION-OF-GENOME-SCALE-METABOLIC-MODEL), a genome-scale metabolic model of Brevundimonas naejangsanensis: 35 reactions and 8 genes.

1. 2-phospho-D-glycerate hydro-lyase (phosphoenolpyruvate-forming), EC 4.2.1.11
   2-Phospho-D-glycerate <=> H2O + Phosphoenolpyruvate  (cytosol)
   Genes: NZ_CP032707_1_2659360_2658086
   KEGG R00658; MetaNetX MNXR97932

2. ATP:pyruvate 2-O-phosphotransferase, EC 2.7.1.40
   H+ + ADP + Phosphoenolpyruvate => Pyruvate + ATP  (cytosol)
   Genes: NZ_CP032707_1_474819_473431
   KEGG R00200; MetaNetX MNXR103371

3. GTP:pyruvate 2-O-phosphotransferase, EC 2.7.1.40
   H+ + Phosphoenolpyruvate + GDP => Pyruvate + GTP  (cytosol)
   Genes: NZ_CP032707_1_474819_473431
   KEGG R00430; MetaNetX MNXR100460

4. CTP:pyruvate 2-O-phosphotransferase, EC 2.7.1.40
   H+ + Phosphoenolpyruvate + CDP => Pyruvate + CTP  (cytosol)
   Genes: NZ_CP032707_1_474819_473431
   KEGG R00572; MetaNetX MNXR103373

5. CTP:D-fructose-6-phosphate 1-phosphotransferase, EC 2.7.1.11
   CTP + D-fructose-6-phosphate => H+ + CDP + D-fructose-1,6-bisphosphate  (cytosol)
   KEGG R00767; MetaNetX MNXR106674

6. D-fructose-1,6-bisphosphate D-glyceraldehyde-3-phosphate-lyase (glycerone-phosphate-forming), EC 4.1.2.13, 4.1.2.7
   D-fructose-1,6-bisphosphate <=> Glycerone-phosphate + Glyceraldehyde3-phosphate  (cytosol)
   KEGG R01068; MetaNetX MNXR99459

7. D-glyceraldehyde-3-phosphate aldose-ketose-isomerase, EC 5.3.1.1
   Glyceraldehyde3-phosphate <=> Glycerone-phosphate  (cytosol)
   Genes: NZ_CP032707_1_2835599_2834871 or NZ_CP032707_1_2853729_2853064
   KEGG R01015; MetaNetX MNXR104918

8. Sedoheptulose 1,7-bisphosphate D-glyceraldehyde-3-phosphate-lyase, EC 4.1.2.13, 4.1.2.7
   Sedoheptulose 1,7-bisphosphate <=> Glycerone-phosphate + D-Erythrose4-phosphate  (cytosol)
   KEGG R01829; MetaNetX MNXR99461

9. D-Fructose 1-phosphate D-glyceraldehyde-3-phosphate-lyase, EC 4.1.2.13, 4.1.2.7
   D-fructose-1-phosphate <=> Glycerone-phosphate + D-Glyceraldehyde  (cytosol)
   KEGG R02568; MetaNetX MNXR99460

10. beta-D-fructose-1,6-bisphosphate D-glyceraldehyde-3-phosphate-lyase (glycerone-phosphate-forming), EC 4.1.2.13, 4.1.2.7
   1,6-di-O-phosphonato-beta-D-fructofuranose <=> Glycerone-phosphate + Glyceraldehyde3-phosphate  (cytosol)

11. D-glyceraldehyde 3-phosphate:NADP+ oxidoreductase, EC 1.2.1.9
   H2O + NADP + Glyceraldehyde3-phosphate => 2 H+ + NADPH + 3-Phosphoglycerate  (cytosol)
   Genes: NZ_CP032707_1_1634255_1632834
   KEGG R01058; MetaNetX MNXR106811

12. ATP:3-phospho-D-glycerate 1-phosphotransferase, EC 2.7.2.3
   ATP + 3-Phosphoglycerate <=> ADP + 1,3-Bisphospho-D-glycerate  (cytosol)
   Genes: NZ_CP032707_1_1815306_1814122
   KEGG R01512; MetaNetX MNXR102538

13. D-Glyceraldehyde-3-phosphate:NAD+ oxidoreductase(phosphorylating), EC 1.2.1.12
   Phosphate + NAD + Glyceraldehyde3-phosphate <=> H+ + NADH + 1,3-Bisphospho-D-glycerate  (cytosol)
   Genes: NZ_CP032707_1_1816920_1815919
   KEGG R01061; MetaNetX MNXR100040

14. 2-Phospho-D-glycerate 2,3-phosphomutase, EC 5.4.2.11, 3.1.3.13
   2-Phospho-D-glycerate <=> 3-Phosphoglycerate  (cytosol)
   Genes: NZ_CP032707_1_951244_950531
   KEGG R01518; MetaNetX MNXR102547

15. CTP:Sedoheptulose 7-phosphate 1-phosphotransferase, EC 2.7.1.11
   CTP + Sedoheptulose7-phosphate => H+ + CDP + Sedoheptulose 1,7-bisphosphate  (cytosol)

16. CTP:D-Tagatose 6-phosphate 1-phosphotransferase, EC 2.7.1.11
   CTP + D-Tagatose 6-phosphate => H+ + CDP + D-Tagatose 1,6-biphosphate  (cytosol)
   KEGG R03237; MetaNetX MNXR108039

17. CTP:D-fructose-6-phosphate 1-phosphotransferase, EC 2.7.1.11
   CTP + 6-O-phosphonato-beta-D-fructofuranose => H+ + CDP + 1,6-di-O-phosphonato-beta-D-fructofuranose  (cytosol)

18. UTP:pyruvate 2-O-phosphotransferase, EC 2.7.1.40
   H+ + UDP + Phosphoenolpyruvate => Pyruvate + UTP  (cytosol)
   Genes: NZ_CP032707_1_474819_473431
   KEGG R00659; MetaNetX MNXR103372

19. UTP:D-fructose-6-phosphate 1-phosphotransferase, EC 2.7.1.11
   UTP + D-fructose-6-phosphate => H+ + UDP + D-fructose-1,6-bisphosphate  (cytosol)
   KEGG R00769; MetaNetX MNXR106676

20. UTP:Sedoheptulose 7-phosphate 1-phosphotransferase, EC 2.7.1.11
   UTP + Sedoheptulose7-phosphate => H+ + UDP + Sedoheptulose 1,7-bisphosphate  (cytosol)

21. UTP:D-Tagatose 6-phosphate 1-phosphotransferase, EC 2.7.1.11
   UTP + D-Tagatose 6-phosphate => H+ + UDP + D-Tagatose 1,6-biphosphate  (cytosol)
   KEGG R03238; MetaNetX MNXR108040

22. UTP:D-fructose-6-phosphate 1-phosphotransferase, EC 2.7.1.11
   UTP + 6-O-phosphonato-beta-D-fructofuranose => H+ + UDP + 1,6-di-O-phosphonato-beta-D-fructofuranose  (cytosol)

23. ITP:pyruvate 2-O-phosphotransferase, EC 2.7.1.40
   H+ + Phosphoenolpyruvate + IDP => Pyruvate + ITP  (cytosol)
   Genes: NZ_CP032707_1_474819_473431
   KEGG R00724; MetaNetX MNXR103374

24. ITP:D-fructose-6-phosphate 1-phosphotransferase, EC 2.7.1.11
   ITP + D-fructose-6-phosphate => H+ + IDP + D-fructose-1,6-bisphosphate  (cytosol)
   KEGG R00770; MetaNetX MNXR106677

25. ITP:Sedoheptulose 7-phosphate 1-phosphotransferase, EC 2.7.1.11
   ITP + Sedoheptulose7-phosphate => H+ + IDP + Sedoheptulose 1,7-bisphosphate  (cytosol)

26. ITP:D-Tagatose 6-phosphate 1-phosphotransferase, EC 2.7.1.11
   ITP + D-Tagatose 6-phosphate => H+ + IDP + D-Tagatose 1,6-biphosphate  (cytosol)
   KEGG R03239; MetaNetX MNXR108041

27. ITP:D-fructose-6-phosphate 1-phosphotransferase, EC 2.7.1.11
   ITP + 6-O-phosphonato-beta-D-fructofuranose => H+ + IDP + 1,6-di-O-phosphonato-beta-D-fructofuranose  (cytosol)

28. dATP:pyruvate 2-O-phosphotransferase, EC 2.7.1.40
   H+ + Phosphoenolpyruvate + dADP => Pyruvate + dATP  (cytosol)
   Genes: NZ_CP032707_1_474819_473431
   KEGG R01138; MetaNetX MNXR97145

29. dGTP:pyruvate 2-O-phosphotransferase, EC 2.7.1.40
   H+ + Phosphoenolpyruvate + dGDP => Pyruvate + dGTP  (cytosol)
   Genes: NZ_CP032707_1_474819_473431
   KEGG R01858; MetaNetX MNXR95613

30. NTP:pyruvate O2-phosphotransferase, EC 2.7.1.40
   H+ + Phosphoenolpyruvate + NDP => Pyruvate + NTP  (cytosol)
   Genes: NZ_CP032707_1_474819_473431
   KEGG R02320; MetaNetX MNXR107441

31. ATP:D-fructose-6-phosphate 1-phosphotransferase, EC 2.7.1.11
   ATP + D-fructose-6-phosphate => H+ + ADP + D-fructose-1,6-bisphosphate  (cytosol)
   KEGG R00756; MetaNetX MNXR106666

32. ATP:Sedoheptulose 7-phosphate 1-phosphotransferase, EC 2.7.1.11
   ATP + Sedoheptulose7-phosphate => H+ + ADP + Sedoheptulose 1,7-bisphosphate  (cytosol)
   KEGG R01843; MetaNetX MNXR102510

33. ATP:D-tagatose-6-phosphate 1-phosphotransferase, EC 2.7.1.11
   ATP + D-Tagatose 6-phosphate => H+ + ADP + D-Tagatose 1,6-biphosphate  (cytosol)
   KEGG R03236; MetaNetX MNXR102509

34. 3-Phospho-D-erythronate hydro-lyase, EC 4.2.1.11
   3-Phospho-D-erythronate <=> H2O + Phosphoenol-4-deoxy-3-tetrulosonate  (cytosol)
   Genes: NZ_CP032707_1_2659360_2658086
   KEGG R04206; MetaNetX MNXR108733

35. ATP:D-fructose-6-phosphate 1-phosphotransferase, EC 2.7.1.11
   ATP + 6-O-phosphonato-beta-D-fructofuranose => H+ + ADP + 1,6-di-O-phosphonato-beta-D-fructofuranose  (cytosol)

Genes: NZ_CP032707_1_474819_473431, NZ_CP032707_1_2659360_2658086, NZ_CP032707_1_2835599_2834871, NZ_CP032707_1_2853729_2853064, NZ_CP032707_1_1634255_1632834, NZ_CP032707_1_1816920_1815919, NZ_CP032707_1_1815306_1814122, NZ_CP032707_1_951244_950531

Subsystem: glycolysis IV (plant cytosol)